Glycerophospholipid metabolism in Streptococcus agalactiae STIR CD 17
Subsystem of AGORA2 Streptococcus agalactiae STIR CD 17, a genome-scale metabolic model of Streptococcus agalactiae STIR CD 17, version 2.01. It holds 122 reactions and 13 genes.

reaction | equation | compartment | EC | gene rule | PMID
AIHPDCOATA: 14-methyl-hexa-decanoyl-ACP[acyl-carrier-protein] transferase | 14-methyl-hexa-decanoyl-ACP + CoA <-> acyl carrier protein + fa12coa,Anteiso-C17:0 CoA Anteisoheptadecanoyl-CoA | cytosol | 2.3.1.180 | M3M_RS18740 | -
2MBCOATA: 2-methylbutanoyl-CoA[acyl-carrier-protein] transferase | 2-methylbutanoyl-CoA(4-) + acyl carrier protein <-> 2-methylbutanoyl-ACP,2-methylbutyryl-ACP + CoA | cytosol | 2.3.1.180 | M3M_RS18740 | -
AIPDCOATA: 12-methyl-tetra-decanoyl-ACP[acyl-carrier-protein] transferase | 12-methyl-tetra-decanoyl-ACP + CoA <-> acyl carrier protein + fa4coa,Anteiso-C15:0 CoA Anteisopentadecanoyl-CoA | cytosol | 2.3.1.180 | M3M_RS18740 | -
IBCOATA: 2-methylpropionyl-CoA[acyl-carrier-protein] transferase | acyl carrier protein + isobutyryl-CoA(4-) <-> 2-methylpropionyl-ACP,isobutyryl-ACP + CoA | cytosol | 2.3.1.180 | M3M_RS18740 | -
IHDCOATA: 14-methyl-pentadecanoyl-ACP[acyl-carrier-protein] transferase | 14-methyl-pentadecanoyl-ACP + CoA <-> acyl carrier protein + fa6coa,Iso-C16:0 CoA Isohexadecanoyl-CoA | cytosol | 2.3.1.180 | M3M_RS18740 | -
IHPDCOATA: 15-methyl-hexa-decanoyl-ACP[acyl-carrier-protein] transferase | 15-methyl-hexa-decanoyl-ACP + CoA <-> acyl carrier protein + fa11coa, Iso-C17:0 CoA Isoheptadecanoyl-CoA | cytosol | 2.3.1.180 | M3M_RS18740 | -
IPDCOATA: 13-methyl-tetra-decanoyl-ACP[acyl-carrier-protein] transferase | 13-methyl-tetra-decanoyl-ACP + CoA <-> acyl carrier protein + fa3coa,Iso-C15:0 CoA Isopentadecanoyl-CoA | cytosol | 2.3.1.180 | M3M_RS18740 | -
ITDCOATA: 12-methyl-tridecanoyl-ACP[acyl-carrier-protein] transferase | 12-methyl-tridecanoyl-ACP + CoA <-> acyl carrier protein + fa1coa,Iso-C14:0 CoA Isotetradecanoyl-CoA | cytosol | 2.3.1.180 | M3M_RS18740 | -
IVCOATA: 3-methylbutanoyl-CoA[acyl-carrier-protein] transferase | acyl carrier protein + Isovaleryl-CoA <-> 3-methylbutanoyl-ACP,isovaleryl-ACP + CoA | cytosol | 2.3.1.180 | M3M_RS18740 | -
PMTCOATA: hexadecanoyl-ACP[acyl-carrier-protein] transferase | CoA + Palmitoyl-ACP (n-C16:0ACP) <-> acyl carrier protein + Palmitoyl-CoA (n-C16:0CoA) | cytosol | 2.3.1.180 | M3M_RS18740 | -
STCOATA: stearyl-ACP[acyl-carrier-protein] transferase | CoA + Octadecanoyl-ACP (n-C18:0ACP) <-> acyl carrier protein + Stearoyl-CoA (n-C18:0CoA) | cytosol | 2.3.1.180 | M3M_RS18740 | -
TDCOATA: tetradecanoyl-ACP[acyl-carrier-protein] transferase | CoA + Myristoyl-ACP (n-C14:0ACP) <-> acyl carrier protein + Tetradecanoyl-CoA (n-C14:0CoA) | cytosol | 2.3.1.180 | M3M_RS18740 | -
ACOAAGPAT140: myristoyl-1-acylglycerol-3-phosphate O-acyltransferase | 1-tetradecanoyl-sn-glycerol 3-phosphate + Tetradecanoyl-CoA (n-C14:0CoA) -> CoA + 1,2-ditetradecanoyl-sn-glycerol 3-phosphate | cytosol | 2.3.1.51 | M3M_RS16380 | -
DASYN140: CDP-diacylglycerol synthetase (n-C14:0) | CTP + H+ + 1,2-ditetradecanoyl-sn-glycerol 3-phosphate -> CDP-1,2-ditetradecanoylglycerol + Diphosphate | cytosol | 2.7.7.41 | M3M_RS12100 | -
PGSA140: Phosphatidylglycerol synthase (n-C14:0) | CDP-1,2-ditetradecanoylglycerol + Glycerol 3-phosphate -> CMP + H+ + Phosphatidylglycerophosphate (ditetradecanoyl, n-C14:0) | cytosol | 2.7.8.5 | M3M_RS17590 | -
PGPP140: phosphatidylglycerol phosphate phosphatase (n-C14:0) | H2O + Phosphatidylglycerophosphate (ditetradecanoyl, n-C14:0) -> Phosphatidylglycerol (ditetradecanoyl, n-C14:0) + phosphate | cytosol | 3.1.3.27 | M3M_RS12820 | -
CLPNS140: myristoyl-cardiolipin synthase | 2 Phosphatidylglycerol (ditetradecanoyl, n-C14:0) <-> cardiolipin (tetratetradecanoyl, n-C14:0) + Glycerol | cytosol | 2.7.8.- | M3M_RS18000 | -
CLPNS160: palmitoyl-cardiolipin synthase | 2 Phosphatidylglycerol (dihexadecanoyl, n-C16:0) <-> cardiolipin (tetrahexadecanoyl, n-C16:0) + Glycerol | cytosol | 2.7.8.- | M3M_RS18000 | -
CLPNS180: stearoyl-cardiolipin synthase | 2 Phosphatidylglycerol (dioctadecanoyl, n-C18:0) <-> cardiolipin (tetraoctadecanoyl, n-C18:0) + Glycerol | cytosol | 2.7.8.- | M3M_RS18000 | -
CLPNSAI15: anteisopentadecanoyl-cardiolipin synthase | 2 Phosphatidylglycerol (12-methyl-tetradecanoyl, anteiso-C15) <-> cardiolipin (12-methyl-tetradecanoyl, anteiso-C15) + Glycerol | cytosol | 2.7.8.- | M3M_RS18000 | -
CLPNSAI17: anteisoheptadecanoyl-cardiolipin synthase | 2 Phosphatidylglycerol (14-methyl-hexadecanoyl, anteiso-C17) <-> cardiolipin (14-methyl-hexadecanoyl, anteiso-C17) + Glycerol | cytosol | 2.7.8.- | M3M_RS18000 | -
CLPNSI14: isotetradecanoyl-cardiolipin synthase | 2 Phosphatidylglycerol (12-methyltridecanoyl, iso-C14) <-> cardiolipin (12-methyl-tridecanoyl, iso-C14) + Glycerol | cytosol | 2.7.8.- | M3M_RS18000 | -
CLPNSI15: isopentadecanoyl-cardiolipin synthase | 2 Phosphatidylglycerol (13-methyltetradecanoyl, iso-C15) <-> cardiolipin (13-methyl-tetradecanoyl, iso-C15) + Glycerol | cytosol | 2.7.8.- | M3M_RS18000 | -
CLPNSI16: isohexadecanoyl-cardiolipin synthase | 2 Phosphatidylglycerol (14-methylpentadecanoyl, iso-C16) <-> cardiolipin (14-methyl-pentadecanoyl, iso-C16) + Glycerol | cytosol | 2.7.8.- | M3M_RS18000 | -
CLPNSI17: isoheptadecanoyl-cardiolipin synthase | 2 Phosphatidylglycerol (15-methyl-hexadecanoyl, iso-C17) <-> cardiolipin (15-methyl-hexadecanoyl, iso-C17) + Glycerol | cytosol | 2.7.8.- | M3M_RS18000 | -
GLYCDx: Glycerol dehydrogenase | Glycerol + NAD+ -> glycerone + H+ + NADH | cytosol | 1.1.1.6 | M3M_RS19050 | -
GLYK: Glycerol Kinase | ATP + Glycerol -> ADP + Glycerol 3-phosphate + H+ | cytosol | 2.7.1.30 | - | -
G3PAT120: glycerol-3-phosphate acyltransferase (C12:0) | Dodecanoyl-ACP (n-C12:0ACP) + Glycerol 3-phosphate -> 1-acyl-sn-glycerol 3-phosphate(2-) + acyl carrier protein | cytosol | 2.3.1.15 | M3M_RS18570 and M3M_RS15575 | -
AGPAT120: 1-tetradecanoyl-sn-glycerol 3-phosphate O-acyltransferase (n-C12:0) | 1-acyl-sn-glycerol 3-phosphate(2-) + Dodecanoyl-ACP (n-C12:0ACP) -> acyl carrier protein + 1,2-didodecanoyl-sn-glycerol 3-phosphate | cytosol | 2.3.1.51 | M3M_RS16380 | -
DASYN120: CDP-diacylglycerol synthetase (n-C12:0) | CTP + H+ + 1,2-didodecanoyl-sn-glycerol 3-phosphate -> CDP-1,2-didodecanoylglycerol + Diphosphate | cytosol | 2.7.7.41 | M3M_RS12100 | -
PGSA120: Phosphatidylglycerol synthase (n-C12:0) | CDP-1,2-didodecanoylglycerol + Glycerol 3-phosphate -> CMP + H+ + Phosphatidylglycerophosphate (didodecanoyl, n-C12:0) | cytosol | 2.7.8.5 | M3M_RS17590 | -
PGPP120: phosphatidylglycerol phosphate phosphatase (n-C14:0) | H2O + Phosphatidylglycerophosphate (didodecanoyl, n-C12:0) -> Phosphatidylglycerol (didodecanoyl, n-C12:0) + phosphate | cytosol | 3.1.3.27 | M3M_RS12820 | -
G3PAT140: glycerol-3-phosphate acyltransferase (C14:0) | Glycerol 3-phosphate + Myristoyl-ACP (n-C14:0ACP) -> 1-tetradecanoyl-sn-glycerol 3-phosphate + acyl carrier protein | cytosol | 2.3.1.15 | M3M_RS18570 and M3M_RS15575 | -
AGPAT140: 1-tetradecanoyl-sn-glycerol 3-phosphate O-acyltransferase (n-C14:0) | 1-tetradecanoyl-sn-glycerol 3-phosphate + Myristoyl-ACP (n-C14:0ACP) -> acyl carrier protein + 1,2-ditetradecanoyl-sn-glycerol 3-phosphate | cytosol | 2.3.1.51 | M3M_RS16380 | -
G3PAT141: glycerol-3-phosphate acyltransferase (C14:1) | Glycerol 3-phosphate + cis-tetradec-7-enoyl-[acyl-carrier protein] (n-C14:1) -> 1-tetradec-7-enoyl-sn-glycerol 3-phosphate + acyl carrier protein | cytosol | 2.3.1.15 | M3M_RS15575 and M3M_RS18570 | -
AGPAT141: 1-tetradec-7-enoyl-sn-glycerol 3-phosphate O-acyltransferase (n-C14:1) | 1-tetradec-7-enoyl-sn-glycerol 3-phosphate + cis-tetradec-7-enoyl-[acyl-carrier protein] (n-C14:1) -> acyl carrier protein + 1,2-ditetradec-7-enoyl-sn-glycerol 3-phosphate | cytosol | 2.3.1.51 | M3M_RS16380 | -
DASYN141: CDP-diacylglycerol synthetase (n-C14:1) | CTP + H+ + 1,2-ditetradec-7-enoyl-sn-glycerol 3-phosphate -> CDP-1,2-ditetradec-7-enoylglycerol + Diphosphate | cytosol | 2.7.7.41 | M3M_RS12100 | -
PGSA141: Phosphatidylglycerol synthase (n-C14:1) | CDP-1,2-ditetradec-7-enoylglycerol + Glycerol 3-phosphate -> CMP + H+ + Phosphatidylglycerophosphate (ditetradec-7-enoyl, n-C14:1) | cytosol | 2.7.8.5 | M3M_RS17590 | -
PGPP141: phosphatidylglycerol phosphate phosphatase (n-C14:1) | H2O + Phosphatidylglycerophosphate (ditetradec-7-enoyl, n-C14:1) -> Phosphatidylglycerol (ditetradec-7-enoyl, n-C14:1) + phosphate | cytosol | 3.1.3.27 | M3M_RS12820 | -
G3PAT160: glycerol-3-phosphate acyltransferase (C16:0) | Glycerol 3-phosphate + Palmitoyl-ACP (n-C16:0ACP) -> 1-hexadecanoyl-sn-glycerol 3-phosphate + acyl carrier protein | cytosol | 2.3.1.15 | M3M_RS15575 and M3M_RS18570 | -
ACOAAGPAT160: palmitoyl-1-acylglycerol-3-phosphate O-acyltransferase | 1-hexadecanoyl-sn-glycerol 3-phosphate + Palmitoyl-CoA (n-C16:0CoA) -> CoA + 1,2-dihexadecanoyl-sn-glycerol 3-phosphate | cytosol | 2.3.1.51 | M3M_RS16380 | -
DASYN160: CDP-diacylglycerol synthetase (n-C16:0) | CTP + H+ + 1,2-dihexadecanoyl-sn-glycerol 3-phosphate -> CDP-1,2-dihexadecanoylglycerol + Diphosphate | cytosol | 2.7.7.41 | M3M_RS12100 | -
PGSA160: Phosphatidylglycerol synthase (n-C16:0) | CDP-1,2-dihexadecanoylglycerol + Glycerol 3-phosphate -> CMP + H+ + Phosphatidylglycerophosphate (dihexadecanoyl, n-C16:0) | cytosol | 2.7.8.5 | M3M_RS17590 | -
PGPP160: phosphatidylglycerol phosphate phosphatase (n-C16:0) | H2O + Phosphatidylglycerophosphate (dihexadecanoyl, n-C16:0) -> Phosphatidylglycerol (dihexadecanoyl, n-C16:0) + phosphate | cytosol | 3.1.3.27 | M3M_RS12820 | -
AGPAT160: 1-hexadecanoyl-sn-glycerol 3-phosphate O-acyltransferase (n-C16:0) | 1-hexadecanoyl-sn-glycerol 3-phosphate + Palmitoyl-ACP (n-C16:0ACP) -> acyl carrier protein + 1,2-dihexadecanoyl-sn-glycerol 3-phosphate | cytosol | 2.3.1.51 | M3M_RS16380 | -
G3PAT161: glycerol-3-phosphate acyltransferase (C16:1) | Glycerol 3-phosphate + cis-hexadec-9-enoyl-[acyl-carrier protein] (n-C16:1) -> 1-hexadec-9-enoyl-sn-glycerol 3-phosphate + acyl carrier protein | cytosol | 2.3.1.15 | M3M_RS15575 and M3M_RS18570 | -
AGPAT161: 1-hexadec-7-enoyl-sn-glycerol 3-phosphate O-acyltransferase (n-C16:1) | 1-hexadec-9-enoyl-sn-glycerol 3-phosphate + cis-hexadec-9-enoyl-[acyl-carrier protein] (n-C16:1) -> acyl carrier protein + 1,2-dihexadec-9-enoyl-sn-glycerol 3-phosphate | cytosol | 2.3.1.51 | M3M_RS16380 | -
DASYN161: CDP-diacylglycerol synthetase (n-C16:1) | CTP + H+ + 1,2-dihexadec-9-enoyl-sn-glycerol 3-phosphate -> CDP-1,2-dihexadec-9-enoylglycerol + Diphosphate | cytosol | 2.7.7.41 | M3M_RS12100 | -
PGSA161: Phosphatidylglycerol synthase (n-C16:1) | CDP-1,2-dihexadec-9-enoylglycerol + Glycerol 3-phosphate -> CMP + H+ + Phosphatidylglycerophosphate (dihexadec-9-enoyl, n-C16:1) | cytosol | 2.7.8.5 | M3M_RS17590 | -
PGPP161: phosphatidylglycerol phosphate phosphatase (n-C16:1) | H2O + Phosphatidylglycerophosphate (dihexadec-9-enoyl, n-C16:1) -> Phosphatidylglycerol (dihexadec-9-enoyl, n-C16:1) + phosphate | cytosol | 3.1.3.27 | M3M_RS12820 | -
G3PAT180: glycerol-3-phosphate acyltransferase (C18:0) | Glycerol 3-phosphate + Octadecanoyl-ACP (n-C18:0ACP) -> 1-octadecanoyl-sn-glycerol 3-phosphate + acyl carrier protein | cytosol | 2.3.1.15 | M3M_RS15575 and M3M_RS18570 | -
ACOAAGPAT180: stearoyl-1-acylglycerol-3-phosphate O-acyltransferase | 1-octadecanoyl-sn-glycerol 3-phosphate + Stearoyl-CoA (n-C18:0CoA) -> CoA + 1,2-dioctadecanoyl-sn-glycerol 3-phosphate | cytosol | 2.3.1.51 | M3M_RS16380 | -
DASYN180: CDP-diacylglycerol synthetase (n-C18:0) | CTP + H+ + 1,2-dioctadecanoyl-sn-glycerol 3-phosphate -> CDP-1,2-dioctadecanoylglycerol + Diphosphate | cytosol | 2.7.7.41 | M3M_RS12100 | -
PGSA180: Phosphatidylglycerol synthase (n-C18:0) | CDP-1,2-dioctadecanoylglycerol + Glycerol 3-phosphate -> CMP + H+ + Phosphatidylglycerophosphate (dioctadecanoyl, n-C18:0) | cytosol | 2.7.8.5 | M3M_RS17590 | -
PGPP180: phosphatidylglycerol phosphate phosphatase (n-C18:0) | H2O + Phosphatidylglycerophosphate (dioctadecanoyl, n-C18:0) -> Phosphatidylglycerol (dioctadecanoyl, n-C18:0) + phosphate | cytosol | 3.1.3.27 | M3M_RS12820 | -
PSSA180: Phosphatidylserine syntase (n-C18:0) | CDP-1,2-dioctadecanoylglycerol + L-serine -> CMP + H+ + phosphatidylserine (dioctadecanoyl, n-C18:0) | cytosol | 2.7.8.8 | - | -
PSD180: Phosphatidylserine decarboxylase (n-C18:0) | H+ + phosphatidylserine (dioctadecanoyl, n-C18:0) -> CO2 + phosphatidylethanolamine (dioctadecanoyl, n-C18:0) | cytosol | 4.1.1.65 | - | -
PAPA180: Phosphatidate phosphatase (n-C18:0) | H2O + 1,2-dioctadecanoyl-sn-glycerol 3-phosphate -> 1,2-Diacyl-sn-glycerol (dioctadecanoyl, n-C18:0) + phosphate | cytosol | 3.1.3.4 | - | -
DAGK180: diacylglycerol kinase (n-C18:0) | 1,2-Diacyl-sn-glycerol (dioctadecanoyl, n-C18:0) + ATP -> ADP + H+ + 1,2-dioctadecanoyl-sn-glycerol 3-phosphate | cytosol | 2.7.1.107 | M3M_RS15345 | -
AGPAT180: 1-octadecanoyl-sn-glycerol 3-phosphate O-acyltransferase (n-C18:0) | 1-octadecanoyl-sn-glycerol 3-phosphate + Octadecanoyl-ACP (n-C18:0ACP) -> acyl carrier protein + 1,2-dioctadecanoyl-sn-glycerol 3-phosphate | cytosol | 2.3.1.51 | M3M_RS16380 | -
G3PAT181: glycerol-3-phosphate acyltransferase (C18:1) | Glycerol 3-phosphate + cis-octadec-11-enoyl-[acyl-carrier protein] (n-C18:1) -> 1-octadec-11-enoyl-sn-glycerol 3-phosphate + acyl carrier protein | cytosol | 2.3.1.15 | M3M_RS15575 and M3M_RS18570 | -
AGPAT181: 1-octadec-7-enoyl-sn-glycerol 3-phosphate O-acyltransferase (n-C18:1) | 1-octadec-11-enoyl-sn-glycerol 3-phosphate + cis-octadec-11-enoyl-[acyl-carrier protein] (n-C18:1) -> acyl carrier protein + 1,2-dioctadec-11-enoyl-sn-glycerol 3-phosphate | cytosol | 2.3.1.51 | M3M_RS16380 | -
DASYN181: CDP-diacylglycerol synthetase (n-C18:1) | CTP + H+ + 1,2-dioctadec-11-enoyl-sn-glycerol 3-phosphate -> CDP-1,2-dioctadec-11-enoylglycerol + Diphosphate | cytosol | 2.7.7.41 | M3M_RS12100 | -
PGSA181: Phosphatidylglycerol synthase (n-C18:1) | CDP-1,2-dioctadec-11-enoylglycerol + Glycerol 3-phosphate -> CMP + H+ + Phosphatidylglycerophosphate (dioctadec-11-enoyl, n-C18:1) | cytosol | 2.7.8.5 | M3M_RS17590 | -
PGPP181: phosphatidylglycerol phosphate phosphatase (n-C18:1) | H2O + Phosphatidylglycerophosphate (dioctadec-11-enoyl, n-C18:1) -> Phosphatidylglycerol (dioctadec-11-enoyl, n-C18:1) + phosphate | cytosol | 3.1.3.27 | M3M_RS12820 | -
G3PATAI15: anteisopentadecanoyl-glycerol-3-phosphate O-acyltransferase | fa4coa,Anteiso-C15:0 CoA Anteisopentadecanoyl-CoA + Glycerol 3-phosphate + H+ -> 1-anteisopentadecanoyl-sn-glycerol 3-phosphate (12-methyl-tetradecanoyl, anteiso-C15) + CoA | cytosol | 2.3.1.15 | M3M_RS18570 and M3M_RS15575 | -
ACOAAGPATAI15: anteisopentadecanoyl-1-acylglycerol-3-phosphate O-acyltransferase | 1-anteisopentadecanoyl-sn-glycerol 3-phosphate (12-methyl-tetradecanoyl, anteiso-C15) + fa4coa,Anteiso-C15:0 CoA Anteisopentadecanoyl-CoA -> CoA + H+ + 1,2-dianteisopentadecanoyl-sn-glycerol 3-phosphate (12-methyl-tetradecanoyl, anteiso-C15) | cytosol | 2.3.1.51 | M3M_RS16380 | -
DASYNAI15: anteisopentadecanoyl-phosphatidate cytidylyltransferase | CTP + H+ + 1,2-dianteisopentadecanoyl-sn-glycerol 3-phosphate (12-methyl-tetradecanoyl, anteiso-C15) -> CDP-1,2-dianteisopentadecanoylglycerol (12-methyl-tetradecanoyl, anteiso-C15) + Diphosphate | cytosol | 2.7.7.41 | M3M_RS12100 | -
PGSAAI15: anteisopentadecanoyl-CDPdiacylglycerolsn-glycerol-3-phosphate 3-phosphatidyltransferase | CDP-1,2-dianteisopentadecanoylglycerol (12-methyl-tetradecanoyl, anteiso-C15) + Glycerol 3-phosphate -> CMP + H+ + Phosphatidylglycerophosphate (12-methyl-tetradecanoyl, anteiso-C15) | cytosol | 2.7.8.5 | M3M_RS17590 | -
PGPPAI15: anteisopentadecanoyl-Phosphatidylglycerophosphate phosphohydrolase | H2O + Phosphatidylglycerophosphate (12-methyl-tetradecanoyl, anteiso-C15) -> Phosphatidylglycerol (12-methyl-tetradecanoyl, anteiso-C15) + phosphate | cytosol | 3.1.3.27 | M3M_RS12820 | -
G3PATAI17: anteisoheptadecanoyl-glycerol-3-phosphate O-acyltransferase | fa12coa,Anteiso-C17:0 CoA Anteisoheptadecanoyl-CoA + Glycerol 3-phosphate -> 1-anteisoheptadecanoyl-sn-glycerol 3-phosphate (14-methyl-hexadecanoyl, anteiso-C17) + CoA | cytosol | 2.3.1.15 | M3M_RS18570 and M3M_RS15575 | -
ACOAAGPATAI17: anteisoheptadecanoyl-1-acylglycerol-3-phosphate O-acyltransferase | 1-anteisoheptadecanoyl-sn-glycerol 3-phosphate (14-methyl-hexadecanoyl, anteiso-C17) + fa12coa,Anteiso-C17:0 CoA Anteisoheptadecanoyl-CoA -> CoA + 1,2-dianteisoheptadecanoyl-sn-glycerol 3-phosphate (14-methyl-hexadecanoyl, anteiso-C17) | cytosol | 2.3.1.51 | M3M_RS16380 | -
DASYNAI17: anteisoheptadecanoyl-phosphatidate cytidylyltransferase | CTP + H+ + 1,2-dianteisoheptadecanoyl-sn-glycerol 3-phosphate (14-methyl-hexadecanoyl, anteiso-C17) -> CDP-1,2-dianteisoheptadecanoylglycerol (14-methyl-hexadecanoyl, anteiso-C17) + Diphosphate | cytosol | 2.7.7.41 | M3M_RS12100 | -
PGSAAI17: anteisoheptadecanoyl-CDPdiacylglycerolsn-glycerol-3-phosphate 3-phosphatidyltransferase | CDP-1,2-dianteisoheptadecanoylglycerol (14-methyl-hexadecanoyl, anteiso-C17) + Glycerol 3-phosphate -> CMP + H+ + Phosphatidylglycerophosphate (14-methyl-hexadecanoyl, anteiso-C17) | cytosol | 2.7.8.5 | M3M_RS17590 | -
PGPPAI17: anteisoheptadecanoyl-Phosphatidylglycerophosphate phosphohydrolase | H2O + Phosphatidylglycerophosphate (14-methyl-hexadecanoyl, anteiso-C17) -> Phosphatidylglycerol (14-methyl-hexadecanoyl, anteiso-C17) + phosphate | cytosol | 3.1.3.27 | M3M_RS12820 | -
PSSAAI17: anteisoheptadecanoyl-CDPdiacylglycerol-serine O-phosphatidyltransferase | CDP-1,2-dianteisoheptadecanoylglycerol (14-methyl-hexadecanoyl, anteiso-C17) + L-serine -> CMP + H+ + Phosphatidylserine (14-methyl-hexadecanoyl, anteiso-C17) | cytosol | 2.7.8.8 | - | -
PSDAI17: anteisoheptadecanoyl-phosphatidylserine decarboxylase | H+ + Phosphatidylserine (14-methyl-hexadecanoyl, anteiso-C17) -> CO2 + Phosphatidylethanolamine (14-methyl-hexadecanoyl, anteiso-C17) | cytosol | 4.1.1.65 | - | -
PAAI17P: anteisoheptadecanoyl-phosphatidic acid phosphatase | H2O + 1,2-dianteisoheptadecanoyl-sn-glycerol 3-phosphate (14-methyl-hexadecanoyl, anteiso-C17) -> 1,2-Dianteisoheptadecanoyl-sn-glycerol + phosphate | cytosol | 3.1.3.4 | - | -
AIHDUDPMG: anteisoheptadecanoyl-UDP-glucosyltransferase (monoglucosyl) | 1,2-Dianteisoheptadecanoyl-sn-glycerol + UDPglucose <-> H+ + Monoglucosyl-1,2 dianteisoheptadecanoylglycerol + UDP | cytosol | - | - | -
AIHDUPDG: anteisoheptadecanoyl-UDP-glucosyltransferase (diglucosyl) | Monoglucosyl-1,2 dianteisoheptadecanoylglycerol + UDPglucose <-> Diglucosyl-1,2 dianteisoheptadecanoylglycerol + H+ + UDP | cytosol | - | - | -
IAHDGK: anteisoheptadecanoyl-Diacylglycerol kinase | 1,2-Dianteisoheptadecanoyl-sn-glycerol + ATP -> ADP + H+ + 1,2-dianteisoheptadecanoyl-sn-glycerol 3-phosphate (14-methyl-hexadecanoyl, anteiso-C17) | cytosol | 2.7.1.107 | M3M_RS15345 | -
G3PATI14: isotetradecanoyl-glycerol-3-phosphate O-acyltransferase | Glycerol 3-phosphate + H+ + fa1coa,Iso-C14:0 CoA Isotetradecanoyl-CoA -> 1-isotetradecanoyl-sn-glycerol 3-phosphate (12-methyl-tridecanoyl, iso-C14) + CoA | cytosol | 2.3.1.15 | M3M_RS15575 and M3M_RS18570 | -
ACOAAGPATI14: isotetradecanoyl-1-acylglycerol-3-phosphate O-acyltransferase | 1-isotetradecanoyl-sn-glycerol 3-phosphate (12-methyl-tridecanoyl, iso-C14) + fa1coa,Iso-C14:0 CoA Isotetradecanoyl-CoA -> CoA + H+ + 1,2-diisotetradecanoyl-sn-glycerol 3-phosphate (12-methyl-tridecanoyl, iso-C14) | cytosol | 2.3.1.51 | M3M_RS16380 | -
DASYNI14: isotetradecanoyl-phosphatidate cytidylyltransferase | CTP + H+ + 1,2-diisotetradecanoyl-sn-glycerol 3-phosphate (12-methyl-tridecanoyl, iso-C14) -> CDP-1,2-diisotetradecanoylglycerol (12-methyl-tridecanoyl, iso-C14) + Diphosphate | cytosol | 2.7.7.41 | M3M_RS12100 | -
PGSAI14: isotetradecanoyl-CDPdiacylglycerolsn-glycerol-3-phosphate 3-phosphatidyltransferase | CDP-1,2-diisotetradecanoylglycerol (12-methyl-tridecanoyl, iso-C14) + Glycerol 3-phosphate -> CMP + H+ + Phosphatidylglycerophosphate (12-methyltridecanoyl, iso-C14) | cytosol | 2.7.8.5 | M3M_RS17590 | -
PGPPI14: isotetradecanoyl-Phosphatidylglycerophosphate phosphohydrolase | H2O + Phosphatidylglycerophosphate (12-methyltridecanoyl, iso-C14) -> Phosphatidylglycerol (12-methyltridecanoyl, iso-C14) + phosphate | cytosol | 3.1.3.27 | M3M_RS12820 | -
G3PATI15: isopentadecanoyl-glycerol-3-phosphate O-acyltransferase | Glycerol 3-phosphate + H+ + fa3coa,Iso-C15:0 CoA Isopentadecanoyl-CoA -> 1-isopentadecanoyl-sn-glycerol 3-phosphate (13-methyl-tetradecanoyl, iso-C15) + CoA | cytosol | 2.3.1.15 | M3M_RS15575 and M3M_RS18570 | -
ACOAAGPATI15: isopentadecanoyl-1-acylglycerol-3-phosphate O-acyltransferase | 1-isopentadecanoyl-sn-glycerol 3-phosphate (13-methyl-tetradecanoyl, iso-C15) + fa3coa,Iso-C15:0 CoA Isopentadecanoyl-CoA -> CoA + H+ + 1,2-diisopentadecanoyl-sn-glycerol 3-phosphate (13-methyl-tetradecanoyl, iso-C15) | cytosol | 2.3.1.51 | M3M_RS16380 | -
DASYNI15: isopentadecanoyl-phosphatidate cytidylyltransferase | CTP + H+ + 1,2-diisopentadecanoyl-sn-glycerol 3-phosphate (13-methyl-tetradecanoyl, iso-C15) -> CDP-1,2-diisopentadecanoylglycerol (13-methyl-tetradecanoyl, iso-C15) + Diphosphate | cytosol | 2.7.7.41 | M3M_RS12100 | -
PGSAI15: isopentadecanoyl-CDPdiacylglycerolsn-glycerol-3-phosphate 3-phosphatidyltransferase | CDP-1,2-diisopentadecanoylglycerol (13-methyl-tetradecanoyl, iso-C15) + Glycerol 3-phosphate -> CMP + H+ + Phosphatidylglycerophosphate (13-methyltetradecanoyl, iso-C15) | cytosol | 2.7.8.5 | M3M_RS17590 | -
PGPPI15: isopentadecanoyl-Phosphatidylglycerophosphate phosphohydrolase | H2O + Phosphatidylglycerophosphate (13-methyltetradecanoyl, iso-C15) -> Phosphatidylglycerol (13-methyltetradecanoyl, iso-C15) + phosphate | cytosol | 3.1.3.27 | M3M_RS12820 | -
G3PATI16: isohexadecanoyl-glycerol-3-phosphate O-acyltransferase | Glycerol 3-phosphate + H+ + fa6coa,Iso-C16:0 CoA Isohexadecanoyl-CoA -> 1-isohexadecanoyl-sn-glycerol 3-phosphate (14-methyl-pentadecanoyl, iso-C16) + CoA | cytosol | 2.3.1.15 | M3M_RS18570 and M3M_RS15575 | -
ACOAAGPATI16: isohexadecanoyl-1-acylglycerol-3-phosphate O-acyltransferase | 1-isohexadecanoyl-sn-glycerol 3-phosphate (14-methyl-pentadecanoyl, iso-C16) + fa6coa,Iso-C16:0 CoA Isohexadecanoyl-CoA -> CoA + H+ + 1,2-diisohexadecanoyl-sn-glycerol 3-phosphate (14-methyl-pentadecanoyl, iso-C16) | cytosol | 2.3.1.51 | M3M_RS16380 | -
DASYNI16: isohexadecanoyl-phosphatidate cytidylyltransferase | CTP + H+ + 1,2-diisohexadecanoyl-sn-glycerol 3-phosphate (14-methyl-pentadecanoyl, iso-C16) -> CDP-1,2-diisohexadecanoylglycerol (14-methyl-pentadecanoyl, iso-C16) + Diphosphate | cytosol | 2.7.7.41 | M3M_RS12100 | -
PGSAI16: isohexadecanoyl-CDPdiacylglycerolsn-glycerol-3-phosphate 3-phosphatidyltransferase | CDP-1,2-diisohexadecanoylglycerol (14-methyl-pentadecanoyl, iso-C16) + Glycerol 3-phosphate -> CMP + H+ + Phosphatidylglycerophosphate (14-methylpentadecanoyl, iso-C16) | cytosol | 2.7.8.5 | M3M_RS17590 | -
PGPPI16: isohexadecanoyl-Phosphatidylglycerophosphate phosphohydrolase | H2O + Phosphatidylglycerophosphate (14-methylpentadecanoyl, iso-C16) -> Phosphatidylglycerol (14-methylpentadecanoyl, iso-C16) + phosphate | cytosol | 3.1.3.27 | M3M_RS12820 | -
G3PATI17: isoheptadecanoyl-glycerol-3-phosphate O-acyltransferase | Glycerol 3-phosphate + fa11coa, Iso-C17:0 CoA Isoheptadecanoyl-CoA -> 1-isoheptadecanoyl-sn-glycerol 3-phosphate (15-methyl-hexadecanoyl, iso-C17) + CoA | cytosol | 2.3.1.15 | M3M_RS18570 and M3M_RS15575 | -
ACOAAGPATI17: isoheptadecanoyl-1-acylglycerol-3-phosphate O-acyltransferase | 1-isoheptadecanoyl-sn-glycerol 3-phosphate (15-methyl-hexadecanoyl, iso-C17) + fa11coa, Iso-C17:0 CoA Isoheptadecanoyl-CoA -> CoA + 1,2-diisoheptadecanoyl-sn-glycerol 3-phosphate (15-methyl-hexadecanoyl, iso-C17) | cytosol | 2.3.1.51 | M3M_RS16380 | -
DASYNI17: isoheptadecanoyl-phosphatidate cytidylyltransferase | CTP + H+ + 1,2-diisoheptadecanoyl-sn-glycerol 3-phosphate (15-methyl-hexadecanoyl, iso-C17) -> CDP-1,2-diisoheptadecanoylglycerol (15-methyl-hexadecanoyl, iso-C17) + Diphosphate | cytosol | 2.7.7.41 | M3M_RS12100 | -
PGSAI17: isoheptadecanoyl-CDPdiacylglycerolsn-glycerol-3-phosphate 3-phosphatidyltransferase | CDP-1,2-diisoheptadecanoylglycerol (15-methyl-hexadecanoyl, iso-C17) + Glycerol 3-phosphate -> CMP + H+ + Phosphatidylglycerophosphate (15-methyl-hexadecanoyl, iso-C17) | cytosol | 2.7.8.5 | M3M_RS17590 | -
PGPPI17: isoheptadecanoyl-Phosphatidylglycerophosphate phosphohydrolase | H2O + Phosphatidylglycerophosphate (15-methyl-hexadecanoyl, iso-C17) -> Phosphatidylglycerol (15-methyl-hexadecanoyl, iso-C17) + phosphate | cytosol | 3.1.3.27 | M3M_RS12820 | -
PSSAI17: isoheptadecanoyl-CDPdiacylglycerol-serine O-phosphatidyltransferase | CDP-1,2-diisoheptadecanoylglycerol (15-methyl-hexadecanoyl, iso-C17) + L-serine -> CMP + H+ + Phosphatidylserine (15-methyl-hexadecanoyl, iso-C17) | cytosol | 2.7.8.8 | - | -
PSDI17: isoheptadecanoyl-phosphatidylserine decarboxylase | H+ + Phosphatidylserine (15-methyl-hexadecanoyl, iso-C17) -> CO2 + Phosphatidylethanolamine (15-methyl-hexadecanoyl, iso-C17) | cytosol | 4.1.1.65 | - | -
PAI17P: isoheptadecanoyl-phosphatidic acid phosphatase | H2O + 1,2-diisoheptadecanoyl-sn-glycerol 3-phosphate (15-methyl-hexadecanoyl, iso-C17) -> 1,2-Diisoheptadecanoyl-sn-glycerol + phosphate | cytosol | 3.1.3.4 | - | -
IHDGK: isoheptadecanoyl-Diacylglycerol kinase | 1,2-Diisoheptadecanoyl-sn-glycerol + ATP -> ADP + H+ + 1,2-diisoheptadecanoyl-sn-glycerol 3-phosphate (15-methyl-hexadecanoyl, iso-C17) | cytosol | 2.7.1.107 | M3M_RS15345 | -
G3PCT: glycerol-3-phosphate cytidylyltransferase | CTP + Glycerol 3-phosphate + H+ -> CDPglycerol + Diphosphate | cytosol | 2.7.7.39 | - | -
G3PD1: Glycerol-3-Phosphate Dehydrogenase (NAD) | Glycerol 3-phosphate + NAD+ <-> Dihydroxyacetone phosphate + H+ + NADH | cytosol | 1.1.1.94 | M3M_RS18220 | -
G3PD2: glycerol-3-phosphate dehydrogenase (NADP) | Glycerol 3-phosphate + NADP+ -> Dihydroxyacetone phosphate + H+ + NADPH | cytosol | 1.1.1.94 | M3M_RS18220 | -
APAT: apolipoprotein N acyl transferase | Acetyl-CoA + H2O + 2,3,4,5-Tetrahydrodipicolinate <-> N Acetyl L 2 amino 6 oxopimelate + CoA | cytosol | 2.3.1.- | 1097670.3.1878.peg | -
DAGK120: diacylglycerol kinase (n-C12:0) | 1,2-Diacyl-sn-glycerol (didodecanoyl, n-C12:0) + ATP -> ADP + H+ + 1,2-didodecanoyl-sn-glycerol 3-phosphate | cytosol | 2.7.1.107 | M3M_RS15345 | -
DAGK140: diacylglycerol kinase (n-C14:0) | 1,2-Diacyl-sn-glycerol (ditetradecanoyl, n-C14:0) + ATP -> ADP + H+ + 1,2-ditetradecanoyl-sn-glycerol 3-phosphate | cytosol | 2.7.1.107 | M3M_RS15345 | -
DAGK141: diacylglycerol kinase (n-C14:1) | 1,2-Diacyl-sn-glycerol (ditetradec-7-enoyl, n-C14:1) + ATP -> ADP + H+ + 1,2-ditetradec-7-enoyl-sn-glycerol 3-phosphate | cytosol | 2.7.1.107 | M3M_RS15345 | -
DAGK160: diacylglycerol kinase (n-C16:0) | 1,2-Diacyl-sn-glycerol (dihexadecanoyl, n-C16:0) + ATP -> ADP + H+ + 1,2-dihexadecanoyl-sn-glycerol 3-phosphate | cytosol | 2.7.1.107 | M3M_RS15345 | -
DAGK161: diacylglycerol kinase (n-C16:1) | 1,2-Diacyl-sn-glycerol (dihexadec-9-enoyl, n-C16:1) + ATP -> ADP + H+ + 1,2-dihexadec-9-enoyl-sn-glycerol 3-phosphate | cytosol | 2.7.1.107 | M3M_RS15345 | -
DAGK181: diacylglycerol kinase (n-C18:1) | 1,2-Diacyl-sn-glycerol (dioctadec-11-enoyl, n-C18:1) + ATP -> ADP + H+ + 1,2-dioctadec-11-enoyl-sn-glycerol 3-phosphate | cytosol | 2.7.1.107 | M3M_RS15345 | -
GPDDA1: Glycerophosphodiester Phosphodiesterase (Glycerophosphocholine) | sn-Glycero-3-phosphocholine + H2O -> Choline + Glycerol 3-phosphate + H+ | cytosol | 3.1.4.2, 3.1.4.46 | M3M_RS13415 | -
GPDDA2: Glycerophosphodiester phosphodiesterase (Glycerophosphoethanolamine) | sn-Glycero-3-phosphoethanolamine + H2O -> Ethanolamine + Glycerol 3-phosphate + H+ | cytosol | 3.1.4.46 | M3M_RS13415 | -
GPDDA4: Glycerophosphodiester phosphodiesterase (Glycerophosphoglycerol) | Glycerophosphoglycerol + H2O -> Glycerol 3-phosphate + Glycerol + H+ | cytosol | 3.1.4.46 | M3M_RS13415 | -
IAPDGK: anteisopentadecanoyl-Diacylglycerol kinase | 1,2-Dianteisopentadecanoyl-sn-glycerol + ATP -> ADP + H+ + 1,2-dianteisopentadecanoyl-sn-glycerol 3-phosphate (12-methyl-tetradecanoyl, anteiso-C15) | cytosol | 2.7.1.107 | M3M_RS15345 | -
IHXDGK: isohexadecanoyl-Diacylglycerol kinase | 1,2-Diisohexadecanoyl-sn-glycerol + ATP -> ADP + H+ + 1,2-diisohexadecanoyl-sn-glycerol 3-phosphate (14-methyl-pentadecanoyl, iso-C16) | cytosol | 2.7.1.107 | M3M_RS15345 | -
IPDGK: isopentadecanoyl-Diacylglycerol kinase | 1,2-Diisopentadecanoyl-sn-glycerol + ATP -> ADP + H+ + 1,2-diisopentadecanoyl-sn-glycerol 3-phosphate (13-methyl-tetradecanoyl, iso-C15) | cytosol | 2.7.1.107 | M3M_RS15345 | -
ITDGK: isotetradecanoyl-Diacylglycerol kinase | 1,2-Diisotetradecanoyl-sn-glycerol + ATP -> ADP + H+ + 1,2-diisotetradecanoyl-sn-glycerol 3-phosphate (12-methyl-tridecanoyl, iso-C14) | cytosol | 2.7.1.107 | M3M_RS15345 | -

Genes: M3M_RS18740, M3M_RS16380, 1097670.3.1878.peg, M3M_RS18000, M3M_RS15345, M3M_RS12100, M3M_RS18570, M3M_RS15575, M3M_RS18220, M3M_RS19050, M3M_RS13415, M3M_RS12820, M3M_RS17590